cytokinins degradation in Arabidopsis thaliana
Subsystem of ARA (lmarmiesse/TIMViz), a genome-scale metabolic model of Arabidopsis thaliana. It holds 5 reactions and 7 genes.

1. RXN-4681 (RXN_4681)
   H+ + H2O + trans-zeatin riboside + FAD -> 3-methyl-4-trans-hydroxy-2-butenal + FADH2 + adenosine  (cytosol)
   Genes: CKX6 [AT3G63440] or CKX1 [AT2G41510] or CKX5 [AT1G75450]

2. RXN-4661 (RXN_4661)
   H+ + H2O + trans-zeatin + FAD -> FADH2 + 3-methyl-4-trans-hydroxy-2-butenal + adenine  (cytosol)
   Genes: CKX4 [AT4G29740] or GQT-2499 or CKX3 [AT5G56970] or CKX2 [AT2G19500] or CKX6 [AT3G63440] or CKX5 [AT1G75450]

3. RXN-4662 (RXN_4662)
   H+ + H2O + cis-zeatin + FAD -> 3-methyl-4-cis-hydroxy-2-butenal + FADH2 + adenine  (cytosol)
   Genes: CKX6 [AT3G63440] or CKX1 [AT2G41510] or CKX5 [AT1G75450]

4. RXN-4641 (RXN_4641)
   H+ + H2O + FAD + isopentenyl adenosine -> FADH2 + 3-methyl-2-butenal + adenosine  (cytosol)
   Genes: CKX6 [AT3G63440] or CKX1 [AT2G41510] or CKX5 [AT1G75450]

5. RXN-4621 (RXN_4621)
   H+ + H2O + N6-dimethylallyladenine + FAD -> FADH2 + adenine + 3-methyl-2-butenal  (cytosol)
   Genes: CKX4 [AT4G29740] or GQT-2499 or CKX3 [AT5G56970] or CKX6 [AT3G63440] or CKX1 [AT2G41510] or CKX2 [AT2G19500] or CKX5 [AT1G75450]